Glycine, serine and threonine metabolism in Loigolactobacillus backii
Subsystem of Lactobacillus backii strain TMW 1.2002 (Tjmoutinho/Lactobacillus), a genome-scale metabolic model of Loigolactobacillus backii. It holds 18 reactions and 26 genes.
The model file names no subsystems; reactions are grouped by the subsystem or pathway that their identifiers have in BiGG, VMH, KEGG or MetaCyc, so a group may be only a fragment of its pathway.

1. ATP:L-aspartate 4-phosphotransferase, EC 2.7.2.4
   ATP + L-Aspartate ⇌ ADP + 4-Phospho-L-aspartate  (cytosol)
   Genes: (375175_._23_._peg_._1359 or 375175_._23_._peg_._1360) or 375175_._23_._peg_._2361

2. L-Aspartate-4-semialdehyde:NADP+ oxidoreductase (phosphorylating), EC 1.2.1.11
   NADPH + H+ + 4-Phospho-L-aspartate → NADP + Phosphate + L-Aspartate4-semialdehyde  (cytosol)
   Genes: 375175_._23_._peg_._431 or 375175_._23_._peg_._431

3. L-Homoserine:NAD+ oxidoreductase, EC 1.1.1.3
   NAD + L-Homoserine ⇌ NADH + H+ + L-Aspartate4-semialdehyde  (cytosol)
   Genes: 375175_._23_._peg_._975 or 375175_._23_._peg_._975

4. L-Homoserine:NADP+ oxidoreductase, EC 1.1.1.3
   NADP + L-Homoserine ⇌ NADPH + H+ + L-Aspartate4-semialdehyde  (cytosol)
   Genes: 375175_._23_._peg_._975 or 375175_._23_._peg_._975

5. ATP:(R)-glycerate 3-phosphotransferase, EC 2.7.1.31
   ATP + Glycerate ⇌ ADP + H+ + 3-Phosphoglycerate  (cytosol)
   Genes: 375175_._23_._peg_._535 or 375175_._23_._peg_._913

6. 3-Phospho-D-glycerate:NAD+ 2-oxidoreductase, EC 1.1.1.95
   NAD + 3-Phosphoglycerate ⇌ NADH + H+ + 3-Phosphonooxypyruvate  (cytosol)
   Genes: 375175_._23_._peg_._1533 or 375175_._23_._peg_._2426 or 375175_._23_._peg_._994

7. 3-Phosphoserine:2-oxoglutarate aminotransferase, EC 2.6.1.52
   2-Oxoglutarate + phosphoserine ⇌ L-Glutamate + 3-Phosphonooxypyruvate  (cytosol)
   Genes: 375175_._23_._peg_._993

8. ATP:L-homoserine O-phosphotransferase, EC 2.7.1.39
   ATP + L-Homoserine ⇌ ADP + H+ + O-Phospho-L-homoserine  (cytosol)
   Genes: 375175_._23_._peg_._2158 or 375175_._23_._peg_._976

9. O-phospho-L-homoserine phosphate-lyase (adding water;L-threonine-forming), EC 4.2.3.1, 4.2.99.2
   H2O + O-Phospho-L-homoserine → Phosphate + L-Threonine  (cytosol)
   Genes: 375175_._23_._peg_._138

10. L-threonine ammonia-lyase (2-oxobutanoate-forming), EC 4.3.1.19
   L-Threonine → NH3 + 2-Oxobutyrate  (cytosol)
   Genes: 375175_._23_._peg_._644

11. rxn12191, EC 1.1.1.-, 1.1.1.1
   NADP + Choline ⇌ NADPH + H+ + Betaine aldehyde  (cytosol)
   Genes: 375175_._23_._peg_._1508 or 375175_._23_._peg_._1982 or 375175_._23_._peg_._2253

12. choline dehydrogenase, EC 1.1.1.1
   NAD + Choline ⇌ NADH + H+ + Betaine aldehyde  (cytosol)
   Genes: 375175_._23_._peg_._1508 or 375175_._23_._peg_._1982 or 375175_._23_._peg_._2253

13. L-cystathionine cysteine-lyase (deaminating; 2-oxobutanoate-forming), EC 4.4.1.1
   H2O + Cystathionine → NH3 + L-Cysteine + 2-Oxobutyrate  (cytosol)
   Genes: 375175_._23_._peg_._286

14. L-serine hydro-lyase (adding hydrogen sulfide, L-cysteine-forming), EC 4.2.1.22
   L-Serine + H+ + H2S ⇌ H2O + L-Cysteine  (cytosol)
   Genes: 375175_._23_._peg_._287

15. L-serine ammonia-lyase, EC 4.2.1.13, 4.3.1.17, 4.3.1.19
   L-Serine → NH3 + Pyruvate  (cytosol)
   Genes: 375175_._23_._peg_._660 and 375175_._23_._peg_._661

16. 5,10-Methylenetetrahydrofolate:glycine hydroxymethyltransferase, EC 2.1.2.1
   H2O + Glycine + 5-10-Methylenetetrahydrofolate ⇌ L-Serine + Tetrahydrofolate  (cytosol)
   Genes: 375175_._23_._peg_._1288

17. L-serine hydro-lyase [adding 1-C-(indol-3-yl)glycerol 3-phosphate; L-tryptophan and glyceraldehyde-3-phosphate-forming], EC 4.2.1.20
   L-Serine + Indoleglycerol phosphate → H2O + L-Tryptophan + Glyceraldehyde3-phosphate  (cytosol)
   Genes: 375175_._23_._peg_._715 and 375175_._23_._peg_._716

18. S-aminomethyldihydrolipoylprotein:(6S)-tetrahydrofolate aminomethyltransferase (ammonia-forming), EC 2.1.2.10
   Tetrahydrofolate + S-Aminomethyldihydrolipoylprotein → NH3 + 5-10-Methylenetetrahydrofolate + Dihydrolipolprotein  (cytosol)
   Genes: 375175_._23_._peg_._455